A KEGG organism pathway
Organism: Bacillus siamensis (Prokaryotes > Bacteria > Bacilli > Bacillus) (part 6 of 8)
Projected from a reference pathway through KEGG orthologs, so not all of it need apply to this organism.

Further reactions
L-erythro-4-Hydroxyglutamate <=> L-1-Pyrroline-3-hydroxy-5-carboxylate. L-1-Pyrroline-3-hydroxy-5-carboxylate + NADP+ + 2 H2O <=> L-erythro-4-Hydroxyglutamate + NADPH + H+ (R04445, EC 1.2.1.88). Catalysed by 1-pyrroline-5-carboxylate dehydrogenase: pruA.
L-erythro-4-Hydroxyglutamate <=> L-4-Hydroxyglutamate semialdehyde. L-erythro-4-Hydroxyglutamate + NADH + H+ <=> L-4-Hydroxyglutamate semialdehyde + NAD+ + H2O (R05051, EC 1.2.1.88). Catalysed by 1-pyrroline-5-carboxylate dehydrogenase: pruA.
(4R)-4-Hydroxy-2-oxoglutarate <=> L-erythro-4-Hydroxyglutamate. D-Aspartate + (4R)-4-Hydroxy-2-oxoglutarate <=> Oxaloacetate + L-erythro-4-Hydroxyglutamate (R05053, EC 2.6.1.21). Catalysed by D-alanine transaminase: dat (CWD84_16810).
Glyoxylate <=> Glycolate. Glycolate + Acceptor <=> Glyoxylate + Reduced acceptor (R00476, EC 1.1.99.14). Catalysed by glycolate dehydrogenase FAD-linked subunit: glcD; glycolate dehydrogenase iron-sulfur subunit: CWD84_06565.
Pyridoxine <=> Pyridoxine phosphate. ATP + Pyridoxine <=> ADP + Pyridoxine phosphate (R01909, EC 2.7.1.35). Catalysed by pyridoxine kinase: thiD (CWD84_01525).
Glycine <=> L-2-Amino-3-oxobutanoic acid. Acetyl-CoA + Glycine <=> CoA + L-2-Amino-3-oxobutanoic acid (R00371, EC 2.3.1.29). Catalysed by glycine C-acetyltransferase: CWD84_12805.
L-Threonine <=> L-2-Amino-3-oxobutanoic acid. L-Threonine + NAD+ <=> L-2-Amino-3-oxobutanoic acid + NADH + H+ (R01465, EC 1.1.1.103). Catalysed by threonine 3-dehydrogenase: tdh (CWD84_12810).
L-Aspartate <=> D-Aspartate (R00491, EC 5.1.1.13). Catalysed by aspartate racemase: CWD84_18680.
Acetate <=> Acetyl adenylate. ATP + Acetate <=> Diphosphate + Acetyl adenylate (R00316, EC 6.2.1.1). Catalysed by acetyl-CoA synthetase: CWD84_06050, CWD84_06205.
Acetyl adenylate <=> Acetyl-CoA. Acetyl adenylate + CoA <=> AMP + Acetyl-CoA (R00236, EC 6.2.1.1). Catalysed by acetyl-CoA synthetase: CWD84_06050, CWD84_06205.
Acetaldehyde <=> Acetate. Acetaldehyde + NAD+ + H2O <=> Acetate + NADH + H+ (R00710, EC 1.2.1.3). Catalysed by aldehyde dehydrogenase (NAD+): CWD84_00750, CWD84_06145, CWD84_11465.
Pyruvate <=> Acetyl phosphate. Pyruvate + Orthophosphate + Oxygen <=> Acetyl phosphate + Hydrogen peroxide + CO2 (R00207, EC 1.2.3.3). Catalysed by pyruvate oxidase: CWD84_19740.
Acetyl phosphate <=> Acetate. Acetyl phosphate + H2O <=> Acetate + Orthophosphate (R00317, EC 3.6.1.7). Catalysed by acylphosphatase: CWD84_18150.
Pyruvate <=> Acetyl-CoA. Pyruvate + CoA + NAD+ <=> Acetyl-CoA + CO2 + NADH + H+ (R00209, EC 1.2.1.104). Catalysed by pyruvate dehydrogenase E1 component subunit alpha: pdhA (CWD84_14030); pyruvate dehydrogenase E1 component subunit beta: CWD84_14025; dihydrolipoyl dehydrogenase: lpdA; pyruvate dehydrogenase E2 component (dihydrolipoyllysine-residue acetyltransferase): CWD84_14020, CWD84_17920.
Pyruvate <=> (S)-Lactate. (S)-Lactate + NAD+ <=> Pyruvate + NADH + H+ (R00703, EC 1.1.1.27). Catalysed by L-lactate dehydrogenase: CWD84_20340.
Pyruvate <=> L-Cysteine. L-Cysteine + H2O <=> Hydrogen sulfide + Pyruvate + Ammonia (R00782, EC 4.4.1.1, 4.4.1.13). Catalysed by cysteine-S-conjugate beta-lyase: CWD84_15770; cysteine-S-conjugate beta-lyase: CWD84_05095; cystathionine gamma-lyase / homocysteine desulfhydrase: CWD84_08705.
L-Cystine <=> Thiocysteine. L-Cystine + H2O <=> Pyruvate + Ammonia + Thiocysteine (R02408, EC 4.4.1.1, 4.4.1.13). Catalysed by cysteine-S-conjugate beta-lyase: CWD84_15770; cysteine-S-conjugate beta-lyase: CWD84_05095; cystathionine gamma-lyase / homocysteine desulfhydrase: CWD84_08705.
L-Cysteate <=> 3-Sulfopyruvate. L-Cysteate + 2-Oxoglutarate <=> 3-Sulfopyruvate + L-Glutamate (R02433, EC 2.6.1.1). Catalysed by aspartate aminotransferase: CWD84_10700; aspartate aminotransferase: CWD84_16860.
Pyruvate <=> D-Alanine. D-Alanine + 2-Oxoglutarate <=> Pyruvate + D-Glutamate (R01148, EC 2.6.1.21). Catalysed by D-alanine transaminase: dat.
D-Alanine <=> D-Alanyl-D-alanine. ATP + 2 D-Alanine <=> ADP + Orthophosphate + D-Alanyl-D-alanine (R01150, EC 6.3.2.4). Catalysed by D-alanine-D-alanine ligase: CWD84_19575.
D-Alanine <=> O-D-Alanyl-poly(ribitol phosphate). ATP + D-Alanine + Poly(ribitol phosphate) <=> AMP + Diphosphate + O-D-Alanyl-poly(ribitol phosphate) (R02718, EC 6.1.1.13). Catalysed by D-alanine--poly(phosphoribitol) ligase subunit 1: dltA (CWD84_01305); D-alanine--poly(phosphoribitol) ligase subunit 2: CWD84_01295.
Pyruvate <=> D-Alanine. D-Amino acid + Pyruvate <=> 2-Oxo acid + D-Alanine (R01344, EC 2.6.1.21). Catalysed by D-alanine transaminase: dat.
L-Cysteine <=> D-Cysteine (R00903, EC 5.1.1.10). Catalysed by amino-acid racemase: CWD84_04455.
3-Sulfinylpyruvate <=> 3-Sulfino-L-alanine. 3-Sulfino-L-alanine + 2-Oxoglutarate <=> 3-Sulfinylpyruvate + L-Glutamate (R02619, EC 2.6.1.1). Catalysed by aspartate aminotransferase: CWD84_10700; aspartate aminotransferase: CWD84_16860.
L-Cysteine + [Enzyme]-cysteine <=> [Enzyme]-S-sulfanylcysteine. [Enzyme]-cysteine + L-Cysteine <=> [Enzyme]-S-sulfanylcysteine + L-Alanine (R07460, EC 2.8.1.7). Catalysed by cysteine desulfurase: CWD84_06190, CWD84_07010, CWD84_07165.
Taurine <=> Sulfoacetaldehyde. Taurine + Pyruvate <=> Sulfoacetaldehyde + L-Alanine (R05652, EC 2.6.1.77). Catalysed by taurine-pyruvate aminotransferase: CWD84_17010.
Mercaptopyruvate <=> L-Cysteine. L-Cysteine + 2-Oxoglutarate <=> Mercaptopyruvate + Glutamate (R00896, EC 2.6.1.1). Catalysed by aspartate aminotransferase: CWD84_10700; aspartate aminotransferase: CWD84_16860.
Phosphoenolpyruvate <=> Pyruvate. Nucleoside triphosphate + Pyruvate <=> NDP + Phosphoenolpyruvate (R02320, EC 2.7.1.40). Catalysed by pyruvate kinase: pyk.
Oxaloacetate <=> L-Aspartate. L-Aspartate + H2O + Oxygen <=> Oxaloacetate + Ammonia + Hydrogen peroxide (R00357, EC 1.4.3.16). Catalysed by L-aspartate oxidase: CWD84_07015.
2-Oxoglutarate <=> Succinyl-CoA. 2-Oxoglutarate + CoA + NAD+ <=> Succinyl-CoA + CO2 + NADH + H+ (R08549, EC 1.2.1.105). Catalysed by 2-oxoglutarate dehydrogenase E1 component: CWD84_11430; dihydrolipoyl dehydrogenase: lpdA; 2-oxoglutarate dehydrogenase E2 component (dihydrolipoamide succinyltransferase): CWD84_11435.
D-Glutamate <=> D-Glutamine. D-Glutamine + H2O <=> D-Glutamate + Ammonia (R01579, EC 3.5.1.2). Catalysed by glutaminase: glsA; phosphoribosylformylglycinamidine synthase subunit PurQ / glutaminase: CWD84_18585.
L-Glutamine <=> D-Glutamine (R00579, EC 5.1.1.10). Catalysed by amino-acid racemase: CWD84_04455.
2-Hydroxy-6-oxoocta-2,4,7-trienoate <=> 3-Vinylcatechol. 3-Vinylcatechol + Oxygen <=> 2-Hydroxy-6-oxoocta-2,4,7-trienoate (R05404, EC 1.13.11.2). Catalysed by catechol 2,3-dioxygenase: CWD84_17865.
(S)-3-Hydroxyisobutyrate <=> (S)-Methylmalonate semialdehyde. (S)-3-Hydroxyisobutyrate + NAD+ <=> (S)-Methylmalonate semialdehyde + NADH + H+ (R05066, EC 1.1.1.31). Catalysed by 3-hydroxyisobutyrate dehydrogenase: CWD84_14390.
(S)-Methylmalonate semialdehyde <=> Propanoyl-CoA. (S)-Methylmalonate semialdehyde + CoA + NAD+ <=> Propanoyl-CoA + CO2 + NADH + H+ (R00935, EC 1.2.1.27). Catalysed by malonate-semialdehyde dehydrogenase (acetylating) / methylmalonate-semialdehyde dehydrogenase: mmsA.
(S)-Methylmalonate semialdehyde <=> Methylmalonate. (S)-Methylmalonate semialdehyde + NAD+ + H2O <=> Methylmalonate + NADH + H+ (R03869, EC 1.2.1.3). Catalysed by aldehyde dehydrogenase (NAD+): CWD84_00750, CWD84_06145, CWD84_11465.
(S)-Methylmalonate semialdehyde <=> L-3-Aminoisobutanoate. L-3-Aminoisobutanoate + 2-Oxoglutarate <=> (S)-Methylmalonate semialdehyde + L-Glutamate (R04188, EC 2.6.1.22). Catalysed by 4-aminobutyrate aminotransferase / (S)-3-amino-2-methylpropionate transaminase / 5-aminovalerate transaminase: CWD84_19950.
2-Methylpropanoyl-CoA <=> [Dihydrolipoyllysine-residue (2-methylpropanoyl)transferase] S-(2-methylpropanoyl)dihydrolipoyllysine. 2-Methylpropanoyl-CoA + Enzyme N6-(dihydrolipoyl)lysine <=> CoA + [Dihydrolipoyllysine-residue (2-methylpropanoyl)transferase] S-(2-methylpropanoyl)dihydrolipoyllysine (R02662, EC 2.3.1.168). Catalysed by 2-oxoisovalerate dehydrogenase E2 component (dihydrolipoyl transacylase): CWD84_09795.
D-Phenylalanine <=> Phenylpyruvate. D-Phenylalanine + 2-Oxoglutarate <=> Phenylpyruvate + D-Glutamate (R01582, EC 2.6.1.21). Catalysed by D-alanine transaminase: dat.
4-Hydroxyphenylacetate <=> 3,4-Dihydroxyphenylacetate. 4-Hydroxyphenylacetate + Oxygen + NADH + H+ <=> 3,4-Dihydroxyphenylacetate + NAD+ + H2O (R02698, EC 1.14.14.9). Catalysed by 4-hydroxyphenylacetate 3-monooxygenase: hpaB (CWD84_20685).
4-Hydroxy-3-methoxy-benzaldehyde <=> Vanillate. 4-Hydroxy-3-methoxy-benzaldehyde + NAD+ + H2O <=> Vanillate + NADH + H+ (R05699, EC 1.2.1.67). Catalysed by vanillin dehydrogenase: CWD84_18280.
Itaconate <=> Itaconyl-CoA. ATP + Itaconate + CoA <=> ADP + Orthophosphate + Itaconyl-CoA (R02404, EC 6.2.1.5). Catalysed by succinyl-CoA synthetase alpha subunit: CWD84_13260; succinyl-CoA synthetase beta subunit: CWD84_13265.
Glycerone phosphate <=> Methylglyoxal. Glycerone phosphate <=> Methylglyoxal + Orthophosphate (R01016, EC 4.2.3.3). Catalysed by methylglyoxal synthase: mgsA (CWD84_10645).
Glycerone phosphate <=> 2-Deoxy-5-keto-D-gluconic acid 6-phosphate. 2-Deoxy-5-keto-D-gluconic acid 6-phosphate <=> 3-Oxopropanoate + Glycerone phosphate (R05378, EC 4.1.2.29). Catalysed by 6-phospho-5-dehydro-2-deoxy-D-gluconate aldolase: fba (CWD84_00850).
2-Deoxy-5-keto-D-gluconic acid 6-phosphate <=> 2-Deoxy-5-keto-D-gluconic acid. 2-Deoxy-5-keto-D-gluconic acid + ATP <=> 2-Deoxy-5-keto-D-gluconic acid 6-phosphate + ADP (R05661, EC 2.7.1.92). Catalysed by 5-dehydro-2-deoxygluconokinase: iolC (CWD84_00815).
D-Ribulose 5-phosphate <=> D-Ribulose. ATP + D-Ribulose <=> ADP + D-Ribulose 5-phosphate (R01526, EC 2.7.1.16). Catalysed by L-ribulokinase: araB (CWD84_06520).
GTP <=> Guanosine 3'-diphosphate 5'-triphosphate. ATP + GTP <=> AMP + Guanosine 3'-diphosphate 5'-triphosphate (R00429, EC 2.7.6.5). Catalysed by GTP diphosphokinase / guanosine-3',5'-bis(diphosphate) 3'-diphosphatase: CWD84_07120; GTP pyrophosphokinase: CWD84_01330, CWD84_15935.
Guanosine 3',5'-bis(diphosphate) <=> GDP. Guanosine 3',5'-bis(diphosphate) + H2O <=> GDP + Diphosphate (R00336, EC 3.1.7.2). Catalysed by GTP diphosphokinase / guanosine-3',5'-bis(diphosphate) 3'-diphosphatase: CWD84_07120.
GDP <=> GTP. GTP + Pyruvate <=> GDP + Phosphoenolpyruvate (R00430, EC 2.7.1.40). Catalysed by pyruvate kinase: pyk.
Guanine <=> GMP. GMP + Diphosphate <=> Guanine + 5-Phospho-alpha-D-ribose 1-diphosphate (R01229, EC 2.4.2.22, 2.4.2.8). Catalysed by hypoxanthine phosphoribosyltransferase: hpt (CWD84_21565); xanthine phosphoribosyltransferase: xpt (CWD84_10830).
Xanthine <=> Xanthosine 5'-phosphate. Xanthosine 5'-phosphate + Diphosphate <=> Xanthine + 5-Phospho-alpha-D-ribose 1-diphosphate (R02142, EC 2.4.2.22, 2.4.2.8). Catalysed by hypoxanthine phosphoribosyltransferase: hpt; xanthine phosphoribosyltransferase: xpt.
Xanthosine 5'-phosphate <=> Xanthosine. Xanthosine 5'-phosphate + H2O <=> Xanthosine + Orthophosphate (R02719, EC 3.1.3.5). Catalysed by 5'-nucleotidase: CWD84_04505, CWD84_17045; 2',3'-cyclic-nucleotide 2'-phosphodiesterase / 3'-nucleotidase / 5'-nucleotidase: CWD84_18065.
Xanthosine <=> Xanthine. Xanthosine + Orthophosphate <=> Xanthine + alpha-D-Ribose 1-phosphate (R02297, EC 2.4.2.1). Catalysed by purine-nucleoside phosphorylase: CWD84_10155; purine-nucleoside phosphorylase: deoD.
dGTP <=> dGMP. dGTP + H2O <=> dGMP + Diphosphate (R01855, EC 3.6.1.-). Catalysed by XTP/dITP diphosphohydrolase: CWD84_06730.
Deoxyguanosine <=> dGMP. ATP + Deoxyguanosine <=> ADP + dGMP (R01967, EC 2.7.1.113). Catalysed by deoxyguanosine kinase: CWD84_21870.
Deoxyguanosine <=> dGMP. dGMP + H2O <=> Deoxyguanosine + Orthophosphate (R01968, EC 3.1.3.5). Catalysed by 5'-nucleotidase: CWD84_04505, CWD84_17045; 2',3'-cyclic-nucleotide 2'-phosphodiesterase / 3'-nucleotidase / 5'-nucleotidase: CWD84_18065.
Deoxyguanosine <=> Guanine. Deoxyguanosine + Orthophosphate <=> Guanine + 2-Deoxy-D-ribose 1-phosphate (R01969, EC 2.4.2.1). Catalysed by purine-nucleoside phosphorylase: CWD84_10155; purine-nucleoside phosphorylase: deoD.
Dihydrofolate <=> Folate. Dihydrofolate + NAD+ <=> Folate + NADH + H+ (R02235, EC 1.5.1.3). Catalysed by dihydrofolate reductase: CWD84_10995.
Folate <=> Tetrahydrofolate. Tetrahydrofolate + 2 NAD+ <=> Folate + 2 NADH + 2 H+ (R00937, EC 1.5.1.3). Catalysed by dihydrofolate reductase: CWD84_10995.
Tetrahydrofolate <=> 10-Formyltetrahydrofolate. 10-Formyltetrahydrofolate + H2O <=> Formate + Tetrahydrofolate (R00944, EC 3.5.1.10). Catalysed by formyltetrahydrofolate deformylase: purU (CWD84_14795).
Folinic acid <=> 5,10-Methenyltetrahydrofolate. ATP + Folinic acid + H+ <=> ADP + Orthophosphate + 5,10-Methenyltetrahydrofolate (R02301, EC 6.3.3.2). Catalysed by 5-formyltetrahydrofolate cyclo-ligase: CWD84_09340.
Tetrahydrofolate <=> 10-Formyltetrahydrofolate. L-Methionyl-tRNA + 10-Formyltetrahydrofolate <=> Tetrahydrofolate + N-Formylmethionyl-tRNA (R03940, EC 2.1.2.9). Catalysed by methionyl-tRNA formyltransferase: CWD84_13445.
Tetrahydrofolate <=> 5,10-Methenyltetrahydrofolate. 5'-Phosphoribosylglycinamide + 5,10-Methenyltetrahydrofolate + H2O <=> 5'-Phosphoribosyl-N-formylglycinamide + Tetrahydrofolate (R04326, EC 2.1.2.2). Catalysed by phosphoribosylglycinamide formyltransferase 1: CWD84_18565.
Folate <=> Tetrahydrofolate. Tetrahydrofolate + 2 NADP+ <=> Folate + 2 NADPH + 2 H+ (R00940, EC 1.5.1.3). Catalysed by dihydrofolate reductase: CWD84_10995.
Dihydrofolate <=> Folate. Dihydrofolate + NADP+ <=> Folate + NADPH + H+ (R02236, EC 1.5.1.3). Catalysed by dihydrofolate reductase: CWD84_10995.
Adenosine <=> Adenine. Adenosine + Orthophosphate <=> Adenine + alpha-D-Ribose 1-phosphate (R01561, EC 2.4.2.1). Catalysed by purine-nucleoside phosphorylase: CWD84_10155; purine-nucleoside phosphorylase: deoD; purine-nucleoside/S-methyl-5'-thioadenosine phosphorylase / adenosine deaminase: CWD84_13635.
AMP <=> Adenine. AMP + Diphosphate <=> Adenine + 5-Phospho-alpha-D-ribose 1-diphosphate (R00190, EC 2.4.2.7). Catalysed by adenine phosphoribosyltransferase: CWD84_07115.
dATP <=> dADP. dATP + Pyruvate <=> dADP + Phosphoenolpyruvate (R01138, EC 2.7.1.40). Catalysed by pyruvate kinase: pyk.
dADP <=> dAMP. ATP + dAMP <=> ADP + dADP (R01547, EC 2.7.4.3). Catalysed by adenylate kinase: CWD84_21140.
dAMP <=> Deoxyadenosine. dAMP + H2O <=> Deoxyadenosine + Orthophosphate (R02088, EC 3.1.3.5). Catalysed by 5'-nucleotidase: CWD84_04505, CWD84_17045; 2',3'-cyclic-nucleotide 2'-phosphodiesterase / 3'-nucleotidase / 5'-nucleotidase: CWD84_18065.
Deoxyadenosine <=> Adenine. Deoxyadenosine + Orthophosphate <=> Adenine + 2-Deoxy-D-ribose 1-phosphate (R02557, EC 2.4.2.1). Catalysed by purine-nucleoside phosphorylase: CWD84_10155; purine-nucleoside phosphorylase: deoD.
dAMP <=> Deoxyadenosine. ATP + Deoxyadenosine <=> ADP + dAMP (R02089, EC 2.7.1.76). Catalysed by deoxyadenosine/deoxycytidine kinase: CWD84_21875.
Methanesulfonic acid <=> Sulfite. Methanesulfonic acid + Reduced FMN + Oxygen <=> FMN + Sulfite + H2O + Formaldehyde (R10206, EC 1.14.14.34, 1.14.14.5). Catalysed by alkanesulfonate monooxygenase: ssuD (CWD84_17220).
L-Methionine <=> L-Methionine S-oxide. L-Methionine + Thioredoxin disulfide + H2O <=> L-Methionine S-oxide + Thioredoxin (R02025, EC 1.8.4.14). Catalysed by L-methionine (R)-S-oxide reductase: CWD84_06165.
Cob(I)yrinate a,c diamide <=> Adenosyl cobyrinate a,c diamide. Cob(I)yrinate a,c diamide + ATP <=> Adenosyl cobyrinate a,c diamide + Triphosphate (R05220, EC 2.5.1.17). Catalysed by cob(I)alamin adenosyltransferase: CWD84_03975.
1-(5'-Phosphoribosyl)-5-amino-4-imidazolecarboxamide <=> 5-Amino-4-imidazolecarboxyamide. 1-(5'-Phosphoribosyl)-5-amino-4-imidazolecarboxamide + Diphosphate <=> 5-Amino-4-imidazolecarboxyamide + 5-Phospho-alpha-D-ribose 1-diphosphate (R04378, EC 2.4.2.7). Catalysed by adenine phosphoribosyltransferase: CWD84_07115.
Hypoxanthine <=> Adenine. Adenine + H2O <=> Hypoxanthine + Ammonia (R01244, EC 3.5.4.2). Catalysed by adenine deaminase: ade (CWD84_14115), CWD84_18545.
Hypoxanthine <=> Deoxyinosine. Deoxyinosine + Orthophosphate <=> Hypoxanthine + 2-Deoxy-D-ribose 1-phosphate (R02748, EC 2.4.2.1). Catalysed by purine-nucleoside phosphorylase: CWD84_10155; purine-nucleoside phosphorylase: deoD.
IMP <=> Hypoxanthine. IMP + Diphosphate <=> Hypoxanthine + 5-Phospho-alpha-D-ribose 1-diphosphate (R01132, EC 2.4.2.8). Catalysed by hypoxanthine phosphoribosyltransferase: hpt.
IMP <=> GMP. IMP + Ammonia + NADP+ <=> GMP + NADPH + H+ (R01134, EC 1.7.1.7). Catalysed by GMP reductase: guaC (CWD84_04760).
Dimethylallyl diphosphate <=> tRNA containing 6-isopentenyladenosine. Dimethylallyl diphosphate + tRNA adenine <=> Diphosphate + tRNA containing 6-isopentenyladenosine (R01122, EC 2.5.1.75). Catalysed by tRNA dimethylallyltransferase: CWD84_12605.
3-Methyl-2-oxobutanoic acid <=> L-Valine. L-Valine + H2O + NAD+ <=> 3-Methyl-2-oxobutanoic acid + Ammonia + NADH + H+ (R01434, EC 1.4.1.9). Catalysed by leucine dehydrogenase: CWD84_09770.
3-Methyl-2-oxobutanoic acid <=> [Dihydrolipoyllysine-residue (2-methylpropanoyl)transferase] S-(2-methylpropanoyl)dihydrolipoyllysine. 3-Methyl-2-oxobutanoic acid + Enzyme N6-(lipoyl)lysine <=> [Dihydrolipoyllysine-residue (2-methylpropanoyl)transferase] S-(2-methylpropanoyl)dihydrolipoyllysine + CO2 (R01701, EC 1.2.4.4). Catalysed by 2-oxoisovalerate dehydrogenase E1 component subunit alpha: CWD84_09785; 2-oxoisovalerate dehydrogenase E1 component subunit beta: CWD84_09790.
2-Oxobutanoate <=> 2-(alpha-Hydroxypropyl)thiamine diphosphate. 2-Oxobutanoate + Thiamin diphosphate <=> 2-(alpha-Hydroxypropyl)thiamine diphosphate + CO2 (R10996, EC 1.2.4.4). Catalysed by 2-oxoisovalerate dehydrogenase E1 component subunit alpha: CWD84_09785; 2-oxoisovalerate dehydrogenase E1 component subunit beta: CWD84_09790.
2-(alpha-Hydroxypropyl)thiamine diphosphate <=> Enzyme N6-(S-propyldihydrolipoyl)lysine. 2-(alpha-Hydroxypropyl)thiamine diphosphate + Enzyme N6-(lipoyl)lysine <=> Enzyme N6-(S-propyldihydrolipoyl)lysine + Thiamin diphosphate (R10997, EC 1.2.4.4). Catalysed by 2-oxoisovalerate dehydrogenase E1 component subunit alpha: CWD84_09785; 2-oxoisovalerate dehydrogenase E1 component subunit beta: CWD84_09790.
(S)-3-Methyl-2-oxopentanoic acid <=> L-Isoleucine. L-Isoleucine + NAD+ + H2O <=> (S)-3-Methyl-2-oxopentanoic acid + Ammonia + NADH + H+ (R02196, EC 1.4.1.9). Catalysed by leucine dehydrogenase: CWD84_09770.
(S)-3-Methyl-2-oxopentanoic acid <=> [Dihydrolipoyllysine-residue (2-methylpropanoyl)transferase] S-(2-methylbutanoyl)dihydrolipoyllysine. (S)-3-Methyl-2-oxopentanoic acid + Enzyme N6-(lipoyl)lysine <=> [Dihydrolipoyllysine-residue (2-methylpropanoyl)transferase] S-(2-methylbutanoyl)dihydrolipoyllysine + CO2 (R04225, EC 1.2.4.4). Catalysed by 2-oxoisovalerate dehydrogenase E1 component subunit alpha: CWD84_09785; 2-oxoisovalerate dehydrogenase E1 component subunit beta: CWD84_09790.
(S)-2-Methylbutanoyl-CoA <=> [Dihydrolipoyllysine-residue (2-methylpropanoyl)transferase] S-(2-methylbutanoyl)dihydrolipoyllysine. (S)-2-Methylbutanoyl-CoA + Enzyme N6-(dihydrolipoyl)lysine <=> CoA + [Dihydrolipoyllysine-residue (2-methylpropanoyl)transferase] S-(2-methylbutanoyl)dihydrolipoyllysine (R03174, EC 2.3.1.168). Catalysed by 2-oxoisovalerate dehydrogenase E2 component (dihydrolipoyl transacylase): CWD84_09795.
alpha-D-Glucose <=> D-Fructose (R00878, EC 5.3.1.5). Catalysed by xylose isomerase: xylA (CWD84_12245).
D-Fructose <=> D-Fructose 6-phosphate. ATP + D-Fructose <=> ADP + D-Fructose 6-phosphate (R00760, EC 2.7.1.4). Catalysed by fructokinase: CWD84_18785.
D-Fructose 1-phosphate <=> Glycerone phosphate. D-Fructose 1-phosphate <=> Glycerone phosphate + D-Glyceraldehyde (R02568, EC 4.1.2.13). Catalysed by fructose-bisphosphate aldolase, class II: fba.
D-Fructose 1-phosphate <=> D-Fructose 1,6-bisphosphate. ATP + D-Fructose 1-phosphate <=> ADP + D-Fructose 1,6-bisphosphate (R13203, EC 2.7.1.56). Catalysed by 1-phosphofructokinase: pfkB (CWD84_14185).
D-Fructose <=> D-Fructose 1-phosphate. Protein N(pi)-phospho-L-histidine + D-Fructose <=> Protein histidine + D-Fructose 1-phosphate (R03232, EC 2.7.1.202). Catalysed by fructose PTS system EIIBC or EIIC component: CWD84_14180.
alpha-D-Glucose <=> beta-D-Glucose (R01602, EC 5.1.3.3). Catalysed by aldose 1-epimerase: CWD84_11750.
beta-D-Glucose <=> beta-D-Glucose 6-phosphate. ATP + beta-D-Glucose <=> ADP + beta-D-Glucose 6-phosphate (R01600, EC 2.7.1.2). Catalysed by glucokinase: CWD84_09360.
alpha-D-Glucose <=> Dextrin. Dextrin + H2O <=> D-Glucose + Dextrin (R01791, EC 3.2.1.10). Catalysed by oligo-1,6-glucosidase: CWD84_20440.
alpha-D-Glucose 6-phosphate <=> alpha-D-Glucose. Protein N(pi)-phospho-L-histidine + D-Glucose <=> Protein histidine + alpha-D-Glucose 6-phosphate (R02738, EC 2.7.1.199). Catalysed by sugar PTS system EIIA component: CWD84_10770; glucose PTS system EIICBA or EIICB component: CWD84_14420.
CTP <=> CMP. CTP + H2O <=> CMP + Diphosphate (R00515, EC 3.6.1.-). Catalysed by nucleoside triphosphate pyrophosphatase: CWD84_06925.
CMP <=> Cytidine. CMP + H2O <=> Cytidine + Orthophosphate (R00511, EC 3.1.3.5). Catalysed by 5'-nucleotidase: CWD84_04505, CWD84_17045; 2',3'-cyclic-nucleotide 2'-phosphodiesterase / 3'-nucleotidase / 5'-nucleotidase: CWD84_18065.
Cytidine <=> Uridine. Cytidine + H2O <=> Uridine + Ammonia (R01878, EC 3.5.4.5). Catalysed by cytidine deaminase: CWD84_09150.
Cytidine <=> Cytosine. Cytidine + Orthophosphate <=> Cytosine + alpha-D-Ribose 1-phosphate (R02296, EC 2.4.2.2). Catalysed by pyrimidine-nucleoside phosphorylase: deoA.
CMP <=> Cytidine. ATP + Cytidine <=> ADP + CMP (R00513, EC 2.7.1.48). Catalysed by uridine kinase: CWD84_07265.
CMP <=> Cytidine. UTP + Cytidine <=> UDP + CMP (R00516). Catalysed by uridine kinase: CWD84_07265.
CMP <=> Cytidine. GTP + Cytidine <=> GDP + CMP (R00517, EC 2.7.1.48). Catalysed by uridine kinase: CWD84_07265.
CMP <=> Cytidine. dATP + Cytidine <=> dADP + CMP (R01548). Catalysed by uridine kinase: CWD84_07265.
CMP <=> Cytidine. dGTP + Cytidine <=> dGDP + CMP (R02091). Catalysed by uridine kinase: CWD84_07265.
CMP <=> Cytidine. dCTP + Cytidine <=> dCDP + CMP (R02371). Catalysed by uridine kinase: CWD84_07265.
CMP <=> Cytidine. dUTP + Cytidine <=> dUDP + CMP (R02372). Catalysed by uridine kinase: CWD84_07265.
CDP <=> CMP. ATP + CMP <=> ADP + CDP (R00512, EC 2.7.4.25). Catalysed by CMP/dCMP kinase: CWD84_10435.
dUDP <=> dUMP. ATP + dUMP <=> ADP + dUDP (R02098, EC 2.7.4.9). Catalysed by dTMP kinase: CWD84_21775.
dUMP <=> dCMP. dCMP + H2O <=> dUMP + Ammonia (R01663, EC 3.5.4.12). Catalysed by dCMP deaminase: CWD84_09005.
L-Lysine <=> (3S)-3,6-Diaminohexanoate (R00461, EC 5.4.3.2). Catalysed by lysine 2,3-aminomutase: ablA (CWD84_11250).
D-Lysine <=> 6-Amino-2-oxohexanoate. D-Lysine + 2-Oxo acid <=> 6-Amino-2-oxohexanoate + D-Amino acid (R02851, EC 2.6.1.21). Catalysed by D-alanine transaminase: dat.
L-Serine <=> D-Serine (R00589, EC 5.1.1.10). Catalysed by amino-acid racemase: CWD84_04455.
D-Serine <=> Pyruvate. D-Serine <=> Pyruvate + Ammonia (R00221, EC 4.3.1.18). Catalysed by D-serine dehydratase: dsdA (CWD84_10000).
L-Serine <=> Dehydroalanine. L-Serine <=> Dehydroalanine + H2O (R00590, EC 4.3.1.17). Catalysed by L-serine dehydratase: sdaAA, sdaAB.
L-Serine <=> 5,10-Methylenetetrahydromethanopterin. L-Serine + 5,6,7,8-Tetrahydromethanopterin <=> 5,10-Methylenetetrahydromethanopterin + Glycine + H2O (R09099, EC 2.1.2.1). Catalysed by glycine hydroxymethyltransferase: CWD84_02060.
Chitobiose <=> N-Acetyl-D-glucosamine. Chitobiose + H2O <=> 2 N-Acetyl-D-glucosamine (R00022, EC 3.2.1.52). Catalysed by beta-N-acetylhexosaminidase: CWD84_20910.
Uroporphyrinogen I <=> Coproporphyrinogen I. Uroporphyrinogen I <=> Coproporphyrinogen I + 4 CO2 (R04972, EC 4.1.1.37). Catalysed by uroporphyrinogen decarboxylase: CWD84_16565.
Heme <=> Heme O. Heme + H2O + trans,trans-Farnesyl diphosphate <=> Heme O + Diphosphate (R07411, EC 2.5.1.141). Catalysed by heme o synthase: CWD84_13865, cyoE (CWD84_17855).
Heme O <=> Heme A. Heme O + H2O + 2 Acceptor <=> Heme A + 2 Reduced acceptor (R07412, EC 1.17.99.9). Catalysed by heme a synthase: ctaA (CWD84_13870).
Hydroxyproline <=> L-1-Pyrroline-3-hydroxy-5-carboxylate. Hydroxyproline + NAD+ <=> L-1-Pyrroline-3-hydroxy-5-carboxylate + NADH + H+ (R03291, EC 1.5.1.2). Catalysed by pyrroline-5-carboxylate reductase: proC.
Hydroxyproline <=> L-1-Pyrroline-3-hydroxy-5-carboxylate. Hydroxyproline + NADP+ <=> L-1-Pyrroline-3-hydroxy-5-carboxylate + NADPH + H+ (R03293, EC 1.5.1.2). Catalysed by pyrroline-5-carboxylate reductase: proC.
alpha-D-Ribose 1-phosphate <=> D-Ribose 5-phosphate (R01057, EC 5.4.2.2, 5.4.2.7). Catalysed by phosphoglucomutase: CWD84_16985; phosphopentomutase: deoB (CWD84_10150).
UMP <=> UTP. UTP + H2O <=> UMP + Diphosphate (R00662, EC 3.6.1.-). Catalysed by nucleoside triphosphate pyrophosphatase: CWD84_06925.
UMP <=> Uridine. UMP + H2O <=> Uridine + Orthophosphate (R00963, EC 3.1.3.5). Catalysed by 5'-nucleotidase: CWD84_04505, CWD84_17045; 2',3'-cyclic-nucleotide 2'-phosphodiesterase / 3'-nucleotidase / 5'-nucleotidase: CWD84_18065.
UMP <=> Uracil. UMP + Diphosphate <=> Uracil + 5-Phospho-alpha-D-ribose 1-diphosphate (R00966, EC 2.4.2.9). Catalysed by uracil phosphoribosyltransferase: CWD84_02065; pyrimidine operon attenuation protein / uracil phosphoribosyltransferase: CWD84_13580.
UMP <=> Uridine. UTP + Uridine <=> UDP + UMP (R00967). Catalysed by uridine kinase: CWD84_07265.
UMP <=> Uridine. GTP + Uridine <=> GDP + UMP (R00968, EC 2.7.1.48). Catalysed by uridine kinase: CWD84_07265.
UMP <=> Uridine. ITP + Uridine <=> IDP + UMP (R00970). Catalysed by uridine kinase: CWD84_07265.
UMP <=> Uridine. dGTP + Uridine <=> dGDP + UMP (R01880). Catalysed by uridine kinase: CWD84_07265.
UMP <=> Uridine. dTTP + Uridine <=> dTDP + UMP (R02097). Catalysed by uridine kinase: CWD84_07265.
UMP <=> Uridine. dCTP + Uridine <=> dCDP + UMP (R02327). Catalysed by uridine kinase: CWD84_07265.
UMP <=> Uridine. dUTP + Uridine <=> dUDP + UMP (R02332). Catalysed by uridine kinase: CWD84_07265.
Thiamin diphosphate <=> Thiamin monophosphate. Thiamin diphosphate + H2O <=> Thiamin monophosphate + Orthophosphate (R00615, EC 3.6.1.-). Catalysed by ribosome biogenesis GTPase / thiamine phosphate phosphatase: rsgA.
Thiamin diphosphate <=> Thiamin triphosphate. Thiamin diphosphate + ADP <=> Thiamin triphosphate + AMP (R11319, EC 2.7.4.3). Catalysed by adenylate kinase: CWD84_21140.
Inositol 1-phosphate <=> myo-Inositol. Inositol 1-phosphate + H2O <=> myo-Inositol + Orthophosphate (R01185, EC 3.1.3.25). Catalysed by myo-inositol-1(or 4)-monophosphatase: CWD84_13970, CWD84_20960.
myo-Inositol <=> 2,4,6/3,5-Pentahydroxycyclohexanone. myo-Inositol + NAD+ <=> 2,4,6/3,5-Pentahydroxycyclohexanone + NADH + H+ (R01183, EC 1.1.1.18). Catalysed by myo-inositol 2-dehydrogenase / D-chiro-inositol 1-dehydrogenase: CWD84_00835.

This pathway is Metabolic pathways - Bacillus siamensis.
KEGG pathway bsia01100
